Path2Models BMID000000140330: Stilbenoid, diarylheptanoid and gingerol biosynthesis
Organism: Nostoc sp. (strain PCC 7120 / UTEX 2576)
1 reaction and 3 genes.
The model assigns no subsystems; reactions are grouped by the KEGG pathway of their KEGG reaction, so a group may be only a fragment of its pathway. Arrows are two-way because the pipeline did not curate directions.

reaction | equation | compartment | EC | gene rule | PMID
MNXR59619_i: R04257 | piceatannol ⇌ trans-resveratrol | intracellular | 1.14.-.- | all3866 or alr1450 or alr4833 | -